AGORA2 Helicobacter pylori BM013A: Exchange/demand reaction
Organism: Helicobacter pylori BM013A
106 reactions and 93 genes.
Reactions are grouped by the subsystem they have in other AGORA2 strains.

reaction | equation | compartment | EC | gene rule | PMID
Demand for ATP, Cytosolic | ATP + H2O → ADP + H+ + phosphate | cytoplasm | - | - | -
DNA replication | → DNA replication | cytoplasm | - | unknown gene and Helicobacter_pylori_BM013A__.RAST.CDS.1510 and unknown genes and Helicobacter_pylori_BM013A__.RAST.CDS.649 and Helicobacter_pylori_BM013A__.RAST.CDS.478 and unknown gene and Helicobacter_pylori_BM013A__.RAST.CDS.1395 and Helicobacter_pylori_BM013A__.RAST.CDS.479 and (Helicobacter_pylori_BM013A__.RAST.CDS.116 or Helicobacter_pylori_BM013A__.RAST.CDS.1475) and unknown genes and Helicobacter_pylori_BM013A__.RAST.CDS.995 and Helicobacter_pylori_BM013A__.RAST.CDS.666 and Helicobacter_pylori_BM013A__.RAST.CDS.1187 and unknown genes and Helicobacter_pylori_BM013A__.RAST.CDS.11 and Helicobacter_pylori_BM013A__.RAST.CDS.563 | -
Protein biosynthesis | → Protein biosynthesis | cytoplasm | - | Helicobacter_pylori_BM013A__.RAST.CDS.1352 and Helicobacter_pylori_BM013A__.RAST.CDS.1263 and Helicobacter_pylori_BM013A__.RAST.CDS.1248 and Helicobacter_pylori_BM013A__.RAST.CDS.1256 and Helicobacter_pylori_BM013A__.RAST.CDS.980 and Helicobacter_pylori_BM013A__.RAST.CDS.1261 and Helicobacter_pylori_BM013A__.RAST.CDS.298 and Helicobacter_pylori_BM013A__.RAST.CDS.1380 and Helicobacter_pylori_BM013A__.RAST.CDS.1125 and unknown gene and Helicobacter_pylori_BM013A__.RAST.CDS.1132 and Helicobacter_pylori_BM013A__.RAST.CDS.608 and Helicobacter_pylori_BM013A__.RAST.CDS.1260 and Helicobacter_pylori_BM013A__.RAST.CDS.565 and Helicobacter_pylori_BM013A__.RAST.CDS.200 and Helicobacter_pylori_BM013A__.RAST.CDS.75 and Helicobacter_pylori_BM013A__.RAST.CDS.1242 and Helicobacter_pylori_BM013A__.RAST.CDS.121 and Helicobacter_pylori_BM013A__.RAST.CDS.1135 and Helicobacter_pylori_BM013A__.RAST.CDS.317 and Helicobacter_pylori_BM013A__.RAST.CDS.1241 and Helicobacter_pylori_BM013A__.RAST.CDS.1247 and Helicobacter_pylori_BM013A__.RAST.CDS.469 and Helicobacter_pylori_BM013A__.RAST.CDS.1252 and Helicobacter_pylori_BM013A__.RAST.CDS.1237 and Helicobacter_pylori_BM013A__.RAST.CDS.1080 and Helicobacter_pylori_BM013A__.RAST.CDS.1555 and Helicobacter_pylori_BM013A__.RAST.CDS.1264 and Helicobacter_pylori_BM013A__.RAST.CDS.924 and Helicobacter_pylori_BM013A__.RAST.CDS.979 and unknown gene and Helicobacter_pylori_BM013A__.RAST.CDS.1141 and Helicobacter_pylori_BM013A__.RAST.CDS.1416 and Helicobacter_pylori_BM013A__.RAST.CDS.1071 and Helicobacter_pylori_BM013A__.RAST.CDS.1137 and Helicobacter_pylori_BM013A__.RAST.CDS.1255 and Helicobacter_pylori_BM013A__.RAST.CDS.921 and Helicobacter_pylori_BM013A__.RAST.CDS.720 and Helicobacter_pylori_BM013A__.RAST.CDS.409 and Helicobacter_pylori_BM013A__.RAST.CDS.1249 and unknown gene and Helicobacter_pylori_BM013A__.RAST.CDS.1253 and Helicobacter_pylori_BM013A__.RAST.CDS.1239 and Helicobacter_pylori_BM013A__.RAST.CDS.780 and Helicobacter_pylori_BM013A__.RAST.CDS.1548 and Helicobacter_pylori_BM013A__.RAST.CDS.1182 and Helicobacter_pylori_BM013A__.RAST.CDS.123 and Helicobacter_pylori_BM013A__.RAST.CDS.456 and Helicobacter_pylori_BM013A__.RAST.CDS.1259 and Helicobacter_pylori_BM013A__.RAST.CDS.510 and Helicobacter_pylori_BM013A__.RAST.CDS.1195 and Helicobacter_pylori_BM013A__.RAST.CDS.968 and Helicobacter_pylori_BM013A__.RAST.CDS.182 and Helicobacter_pylori_BM013A__.RAST.CDS.1251 and Helicobacter_pylori_BM013A__.RAST.CDS.1240 and unknown gene and Helicobacter_pylori_BM013A__.RAST.CDS.124 and Helicobacter_pylori_BM013A__.RAST.CDS.1136 and Helicobacter_pylori_BM013A__.RAST.CDS.491 and Helicobacter_pylori_BM013A__.RAST.CDS.299 and Helicobacter_pylori_BM013A__.RAST.CDS.499 and Helicobacter_pylori_BM013A__.RAST.CDS.909 and Helicobacter_pylori_BM013A__.RAST.CDS.1084 and Helicobacter_pylori_BM013A__.RAST.CDS.1086 and Helicobacter_pylori_BM013A__.RAST.CDS.1254 and Helicobacter_pylori_BM013A__.RAST.CDS.83 and Helicobacter_pylori_BM013A__.RAST.CDS.1258 and Helicobacter_pylori_BM013A__.RAST.CDS.1131 and Helicobacter_pylori_BM013A__.RAST.CDS.676 and Helicobacter_pylori_BM013A__.RAST.CDS.1188 and Helicobacter_pylori_BM013A__.RAST.CDS.1257 and Helicobacter_pylori_BM013A__.RAST.CDS.1186 and Helicobacter_pylori_BM013A__.RAST.CDS.835 and Helicobacter_pylori_BM013A__.RAST.CDS.1250 and Helicobacter_pylori_BM013A__.RAST.CDS.82 and Helicobacter_pylori_BM013A__.RAST.CDS.1246 and Helicobacter_pylori_BM013A__.RAST.CDS.1262 | -
RNA transcription | → RNA transcription | cytoplasm | - | unknown gene and Helicobacter_pylori_BM013A__.RAST.CDS.1453 and Helicobacter_pylori_BM013A__.RAST.CDS.1133 and Helicobacter_pylori_BM013A__.RAST.CDS.87 and Helicobacter_pylori_BM013A__.RAST.CDS.1381 and Helicobacter_pylori_BM013A__.RAST.CDS.1238 and Helicobacter_pylori_BM013A__.RAST.CDS.588 and unknown gene and Helicobacter_pylori_BM013A__.RAST.CDS.612 and unknown genes and Helicobacter_pylori_BM013A__.RAST.CDS.1081 and Helicobacter_pylori_BM013A__.RAST.CDS.1133 | -
Boundary reactions, cytoplasm, leaves the system: 4-Hydroxy-benzyl alcohol; 5-deoxyribose; 5-Methylthio-D-ribose; L-homocysteine.
Boundary reactions, cytoplasm, both ways: 4,5-dihydroxy-2,3-pentanedione; Produced biomass.
Boundary reactions, extracellular, both ways: meso-2,6-Diaminoheptanedioate; Acetate; Acetoacetate; Adenine; Adenosylcobalamin; 2-Oxoglutarate; L-alanine; L-alanyl-L-aspartate; L-alanyl-L-glutamine; L-alanyl-L-glutamate; L-alanylglycine; L-alanyl-L-histidine; L-alanyl-L-leucine; L-alanyl-L-threonine; L-arginine; L-asparagine; L-aspartate; Biotin; Butyrate; benzoate; Benzamide; calcium(2+); L-cysteinylglycine; Chloride; Carbon dioxide; Co2+; Cu2+; L-cysteine; laurate; Fe2+; Fe3+; Folate; Formate; Fumarate; D-Galactose; D-glucose; D-gluconate; L-glutamine; L-glutamate; Glycine; Glycyl-L-asparagine; Glycyl-L-aspartate; glycine betaine; Gly-Cys; Glycyl-L-glutamine; Glycyl-L-glutamate; Glycylleucine; Glycyl-L-methionine; Glycylphenylalanine; Glycylproline; Glycyl-L-tyrosine; proton; Water; Hydrogen sulfide; L-histidine; Hypoxanthine; L-isoleucine; potassium; L-lactate; L-leucine; L-lysine; L-malate; D-Methionine; L-methionine; L-methionyl-L-alanine; L-methionine-R-sulfoxide; L-Methionine Sulfoxide; magnesium; Mn2+; Menaquinone 7; Sodium; Nicotinamide; Ammonium; nickel; Nitrite; O2; L-phenylalanine; Protoheme; hydrogenphosphate; (R)-Pantothenate; Diphosphate; L-proline; Putrescine; Pyridoxine; Pyruvate; Riboflavin; L-serine; sulfate; Spermidine; Succinate; Thiamin; Thymidine; tetradecanoate (n-C14:0); Urea; L-valine; Zinc.

Genes: Helicobacter_pylori_BM013A__.RAST.CDS.1510, Helicobacter_pylori_BM013A__.RAST.CDS.649, Helicobacter_pylori_BM013A__.RAST.CDS.478, Helicobacter_pylori_BM013A__.RAST.CDS.1395, Helicobacter_pylori_BM013A__.RAST.CDS.479, Helicobacter_pylori_BM013A__.RAST.CDS.116, Helicobacter_pylori_BM013A__.RAST.CDS.1475, Helicobacter_pylori_BM013A__.RAST.CDS.995, Helicobacter_pylori_BM013A__.RAST.CDS.666, Helicobacter_pylori_BM013A__.RAST.CDS.1187, Helicobacter_pylori_BM013A__.RAST.CDS.11, Helicobacter_pylori_BM013A__.RAST.CDS.563, Helicobacter_pylori_BM013A__.RAST.CDS.1352, Helicobacter_pylori_BM013A__.RAST.CDS.1263, Helicobacter_pylori_BM013A__.RAST.CDS.1248, Helicobacter_pylori_BM013A__.RAST.CDS.1256, Helicobacter_pylori_BM013A__.RAST.CDS.980, Helicobacter_pylori_BM013A__.RAST.CDS.1261, Helicobacter_pylori_BM013A__.RAST.CDS.298, Helicobacter_pylori_BM013A__.RAST.CDS.1380, Helicobacter_pylori_BM013A__.RAST.CDS.1125, Helicobacter_pylori_BM013A__.RAST.CDS.1132, Helicobacter_pylori_BM013A__.RAST.CDS.608, Helicobacter_pylori_BM013A__.RAST.CDS.1260, Helicobacter_pylori_BM013A__.RAST.CDS.565, Helicobacter_pylori_BM013A__.RAST.CDS.200, Helicobacter_pylori_BM013A__.RAST.CDS.75, Helicobacter_pylori_BM013A__.RAST.CDS.1242, Helicobacter_pylori_BM013A__.RAST.CDS.121, Helicobacter_pylori_BM013A__.RAST.CDS.1135, Helicobacter_pylori_BM013A__.RAST.CDS.317, Helicobacter_pylori_BM013A__.RAST.CDS.1241, Helicobacter_pylori_BM013A__.RAST.CDS.1247, Helicobacter_pylori_BM013A__.RAST.CDS.469, Helicobacter_pylori_BM013A__.RAST.CDS.1252, Helicobacter_pylori_BM013A__.RAST.CDS.1237, Helicobacter_pylori_BM013A__.RAST.CDS.1080, Helicobacter_pylori_BM013A__.RAST.CDS.1555, Helicobacter_pylori_BM013A__.RAST.CDS.1264, Helicobacter_pylori_BM013A__.RAST.CDS.924, Helicobacter_pylori_BM013A__.RAST.CDS.979, Helicobacter_pylori_BM013A__.RAST.CDS.1141, Helicobacter_pylori_BM013A__.RAST.CDS.1416, Helicobacter_pylori_BM013A__.RAST.CDS.1071, Helicobacter_pylori_BM013A__.RAST.CDS.1137, Helicobacter_pylori_BM013A__.RAST.CDS.1255, Helicobacter_pylori_BM013A__.RAST.CDS.921, Helicobacter_pylori_BM013A__.RAST.CDS.720, Helicobacter_pylori_BM013A__.RAST.CDS.409, Helicobacter_pylori_BM013A__.RAST.CDS.1249, Helicobacter_pylori_BM013A__.RAST.CDS.1253, Helicobacter_pylori_BM013A__.RAST.CDS.1239, Helicobacter_pylori_BM013A__.RAST.CDS.780, Helicobacter_pylori_BM013A__.RAST.CDS.1548, Helicobacter_pylori_BM013A__.RAST.CDS.1182, Helicobacter_pylori_BM013A__.RAST.CDS.123, Helicobacter_pylori_BM013A__.RAST.CDS.456, Helicobacter_pylori_BM013A__.RAST.CDS.1259, Helicobacter_pylori_BM013A__.RAST.CDS.510, Helicobacter_pylori_BM013A__.RAST.CDS.1195, Helicobacter_pylori_BM013A__.RAST.CDS.968, Helicobacter_pylori_BM013A__.RAST.CDS.182, Helicobacter_pylori_BM013A__.RAST.CDS.1251, Helicobacter_pylori_BM013A__.RAST.CDS.1240, Helicobacter_pylori_BM013A__.RAST.CDS.124, Helicobacter_pylori_BM013A__.RAST.CDS.1136, Helicobacter_pylori_BM013A__.RAST.CDS.491, Helicobacter_pylori_BM013A__.RAST.CDS.299, Helicobacter_pylori_BM013A__.RAST.CDS.499, Helicobacter_pylori_BM013A__.RAST.CDS.909, Helicobacter_pylori_BM013A__.RAST.CDS.1084, Helicobacter_pylori_BM013A__.RAST.CDS.1086, Helicobacter_pylori_BM013A__.RAST.CDS.1254, Helicobacter_pylori_BM013A__.RAST.CDS.83, Helicobacter_pylori_BM013A__.RAST.CDS.1258, Helicobacter_pylori_BM013A__.RAST.CDS.1131, Helicobacter_pylori_BM013A__.RAST.CDS.676, Helicobacter_pylori_BM013A__.RAST.CDS.1188, Helicobacter_pylori_BM013A__.RAST.CDS.1257, Helicobacter_pylori_BM013A__.RAST.CDS.1186, Helicobacter_pylori_BM013A__.RAST.CDS.835, Helicobacter_pylori_BM013A__.RAST.CDS.1250, Helicobacter_pylori_BM013A__.RAST.CDS.82, Helicobacter_pylori_BM013A__.RAST.CDS.1246, Helicobacter_pylori_BM013A__.RAST.CDS.1262, Helicobacter_pylori_BM013A__.RAST.CDS.1453, Helicobacter_pylori_BM013A__.RAST.CDS.1133, Helicobacter_pylori_BM013A__.RAST.CDS.87, Helicobacter_pylori_BM013A__.RAST.CDS.1381, Helicobacter_pylori_BM013A__.RAST.CDS.1238, Helicobacter_pylori_BM013A__.RAST.CDS.588, Helicobacter_pylori_BM013A__.RAST.CDS.612, Helicobacter_pylori_BM013A__.RAST.CDS.1081